Inositol phosphate metabolism in Mageeibacillus indolicus UPII9-5
Subsystem of KBase model GCF_000025225.2, a genome-scale metabolic model of Mageeibacillus indolicus UPII9-5. It holds 5 reactions and 4 genes.
The model file names no subsystems; reactions are grouped by the subsystem or pathway that their identifiers have in BiGG, VMH, KEGG or MetaCyc, so a group may be only a fragment of its pathway.

- H2O + Inositol 1-phosphate -> Phosphate + L-Inositol in the cytosol. 1D-myo-Inositol 1-phosphate phosphohydrolase (EC 3.1.3.25), encoded by HMPREF0868_RS05125.
- H2O + Inositol 4-phosphate -> Phosphate + L-Inositol in the cytosol. 1D-myo-Inositol 4-phosphate phosphohydrolase (EC 3.1.3.25), encoded by HMPREF0868_RS05125.
- 2-Inosose -> H2O + DKDI in the cytosol. 2,4,6/3,5-Pentahydroxycyclohexanone hydro-lyase (EC 4.2.1.44), encoded by HMPREF0868_RS00345.
- H2O + DKDI -> H+ + 5-Deoxy glucuronic acid in the cytosol. 3D-(3,5/4)-Trihydroxycyclohexane-1,2-dione acylhydrolase (decyclizing) (EC 3.7.1.-, 3.7.1.22), encoded by HMPREF0868_RS00330.
- 5-Deoxy glucuronic acid <-> DKH in the cytosol. 5-Deoxy-glucuranate isomerase (EC 5.3.1.-), encoded by HMPREF0868_RS00380.